A KEGG organism pathway
Organism: Limosilactobacillus reuteri subsp. reuteri DSM 20016 (Prokaryotes > Bacteria > Bacilli > Limosilactobacillus)
Derived from the reference map by orthology, which does not show that the pathway is active here.

Reaction sequence 1
Step 1: Uroporphyrinogen III => Precorrin 2. 2 S-Adenosyl-L-methionine + Uroporphyrinogen III <=> 2 S-Adenosyl-L-homocysteine + Precorrin 2 (R03194, EC 2.1.1.107). Catalysed by uroporphyrinogen III methyltransferase / synthase: Lreu_1712.
Step 2: Precorrin 2 => Sirohydrochlorin. Precorrin 2 + NAD+ <=> Sirohydrochlorin + NADH + H+ (R03947, EC 1.3.1.76). Catalysed by precorrin-2 dehydrogenase: Lreu_1704.
Step 3: Sirohydrochlorin => Cobalt-sirohydrochlorin. Sirohydrochlorin + Cobalt ion <=> Cobalt-sirohydrochlorin + 2 H+ (R05807, EC 4.99.1.3). Catalysed by sirohydrochlorin cobaltochelatase: Lreu_1711.
Step 4: Cobalt-sirohydrochlorin => Cobalt-factor III. Cobalt-sirohydrochlorin + S-Adenosyl-L-methionine <=> Cobalt-factor III + S-Adenosyl-L-homocysteine (R05808, EC 2.1.1.151). Catalysed by precorrin-2/cobalt-factor-2 C20-methyltransferase: Lreu_1710.
Step 5: Cobalt-factor III => Cobalt-precorrin 4. S-Adenosyl-L-methionine + Cobalt-factor III + Reduced acceptor <=> S-Adenosyl-L-homocysteine + Cobalt-precorrin 4 + Acceptor (R11580, EC 2.1.1.272). Catalysed by precorrin-3B C17-methyltransferase / cobalt-factor III methyltransferase: Lreu_1714.
Step 6: Cobalt-precorrin 4 => Cobalt-precorrin 5A. Cobalt-precorrin 4 + S-Adenosyl-L-methionine <=> Cobalt-precorrin 5A + S-Adenosyl-L-homocysteine (R05810, EC 2.1.1.271). Catalysed by precorrin-4/cobalt-precorrin-4 C11-methyltransferase: Lreu_1716.
Step 7: Cobalt-precorrin 5A => Cobalt-precorrin 5B. Cobalt-precorrin 5A + H2O <=> Cobalt-precorrin 5B + Acetaldehyde (R07772, EC 3.7.1.12). Catalysed by cobalt-precorrin 5A hydrolase: Lreu_1715.
Step 8: Cobalt-precorrin 5B => Cobalt-precorrin 6. Cobalt-precorrin 5B + S-Adenosyl-L-methionine <=> Cobalt-precorrin 6 + S-Adenosyl-L-homocysteine (R07773, EC 2.1.1.195). Catalysed by cobalt-precorrin-5B (C1)-methyltransferase: Lreu_1719.
Step 9: Cobalt-precorrin 6 => Cobalt-dihydro-precorrin 6. Cobalt-precorrin 6 + NADH + H+ <=> Cobalt-dihydro-precorrin 6 + NAD+ (R05812, EC 1.3.1.106). Catalysed by precorrin-6A/cobalt-precorrin-6A reductase: Lreu_1713.
Step 10: Cobalt-dihydro-precorrin 6 => Cobalt-precorrin 7. Cobalt-dihydro-precorrin 6 + S-Adenosyl-L-methionine <=> Cobalt-precorrin 7 + S-Adenosyl-L-homocysteine + CO2 (R07774, EC 2.1.1.196). Catalysed by cobalt-precorrin-6B (C15)-methyltransferase: Lreu_1717.
Step 11: Cobalt-precorrin 7 => Cobalt-precorrin 8. Cobalt-precorrin 7 + S-Adenosyl-L-methionine <=> Cobalt-precorrin 8 + S-Adenosyl-L-homocysteine (R07775, EC 2.1.1.289). Catalysed by cobalt-precorrin-7 (C5)-methyltransferase: Lreu_1718.
Step 12: Cobalt-precorrin 8 <=> Cobyrinate (R05814, EC 5.4.99.60). Catalysed by precorrin-8X/cobalt-precorrin-8 methylmutase: Lreu_1720.
Step 13: Cobyrinate => Cob(II)yrinate a,c diamide. Cobyrinate + 2 L-Glutamine + 2 ATP + 2 H2O <=> Cob(II)yrinate a,c diamide + 2 L-Glutamate + 2 ADP + 2 Orthophosphate (R05815, EC 6.3.5.11). Catalysed by cobyrinic acid a,c-diamide synthase: Lreu_1722.

Reaction sequence 2
Step 1: Cob(II)yrinate a,c diamide => Adenosyl cobyrinate a,c diamide. 2 ATP + 2 Cob(II)yrinate a,c diamide + [Reduced NADPH---hemoprotein reductase] <=> 2 Triphosphate + 2 Adenosyl cobyrinate a,c diamide + [Oxidized NADPH---hemoprotein reductase] (R12184, EC 2.5.1.17). Catalysed by cob(I)alamin adenosyltransferase: Lreu_1725, Lreu_1737.
Step 2: Adenosyl cobyrinate a,c diamide => Adenosyl cobyrinate hexaamide. Adenosyl cobyrinate a,c diamide + 4 L-Glutamine + 4 ATP + 4 H2O <=> Adenosyl cobyrinate hexaamide + 4 L-Glutamate + 4 Orthophosphate + 4 ADP (R05225, EC 6.3.5.10). Catalysed by adenosylcobyric acid synthase: Lreu_1705.
Step 3: Adenosyl cobyrinate hexaamide => Adenosyl cobinamide. ATP + Adenosyl cobyrinate hexaamide + (R)-1-Aminopropan-2-ol <=> ADP + Orthophosphate + Adenosyl cobinamide (R07302, EC 6.3.1.10). Catalysed by adenosylcobinamide-phosphate synthase: Lreu_1721.
Step 4: Adenosyl cobinamide => Adenosyl cobinamide phosphate. Adenosyl cobinamide + ATP <=> Adenosyl cobinamide phosphate + ADP (R05221, EC 2.7.1.156). Catalysed by adenosylcobinamide kinase / adenosylcobinamide-phosphate guanylyltransferase: Lreu_1699. Alternatively: Adenosyl cobinamide + GTP <=> Adenosyl cobinamide phosphate + GDP (R06558, EC 2.7.1.156). Catalysed by adenosylcobinamide kinase / adenosylcobinamide-phosphate guanylyltransferase: Lreu_1699.
- Alternative to steps 3-4: Adenosyl cobyrinate hexaamide => Adenosyl cobinamide phosphate. Adenosyl cobyrinate hexaamide + D-1-Aminopropan-2-ol O-phosphate + ATP <=> Adenosyl cobinamide phosphate + ADP + Orthophosphate (R06529, EC 6.3.1.10). Catalysed by adenosylcobinamide-phosphate synthase: Lreu_1721.
Step 5: Adenosyl cobinamide phosphate => Adenosine-GDP-cobinamide. Adenosyl cobinamide phosphate + GTP <=> Adenosine-GDP-cobinamide + Diphosphate (R05222, EC 2.7.7.62). Catalysed by adenosylcobinamide kinase / adenosylcobinamide-phosphate guanylyltransferase: Lreu_1699.
Step 6: New starting compound: Dimethylbenzimidazole => N1-(5-Phospho-alpha-D-ribosyl)-5,6-dimethylbenzimidazole. Nicotinate D-ribonucleotide + Dimethylbenzimidazole <=> Nicotinate + N1-(5-Phospho-alpha-D-ribosyl)-5,6-dimethylbenzimidazole + H+ (R04148, EC 2.4.2.21). Catalysed by nicotinate-nucleotide--dimethylbenzimidazole phosphoribosyltransferase: Lreu_1695.
Step 7: N1-(5-Phospho-alpha-D-ribosyl)-5,6-dimethylbenzimidazole => alpha-Ribazole. N1-(5-Phospho-alpha-D-ribosyl)-5,6-dimethylbenzimidazole + H2O <=> alpha-Ribazole + Orthophosphate (R04594, EC 3.1.3.73). Catalysed by alpha-ribazole phosphatase: Lreu_1697.
Step 8: Adenosine-GDP-cobinamide + alpha-Ribazole => Cobamide coenzyme. Cobamide coenzyme + GMP <=> Adenosine-GDP-cobinamide + alpha-Ribazole (R05223, EC 2.7.8.26). Catalysed by adenosylcobinamide-GDP ribazoletransferase: Lreu_1698.

Reaction sequence 3
Step 1: GTP => 2,5-Diamino-6-(5-phospho-D-ribosylamino)pyrimidin-4(3H)-one. GTP + 4 H2O <=> Formate + 2,5-Diamino-6-(5-phospho-D-ribosylamino)pyrimidin-4(3H)-one + 2 Orthophosphate (R00425, EC 3.5.4.25). Catalysed by 3,4-dihydroxy 2-butanone 4-phosphate synthase / GTP cyclohydrolase II: Lreu_0880.
Step 2: 2,5-Diamino-6-(5-phospho-D-ribosylamino)pyrimidin-4(3H)-one => 5-Amino-6-(5'-phosphoribosylamino)uracil. 2,5-Diamino-6-(5-phospho-D-ribosylamino)pyrimidin-4(3H)-one + H2O <=> 5-Amino-6-(5'-phosphoribosylamino)uracil + Ammonia (R03459, EC 3.5.4.26). Catalysed by diaminohydroxyphosphoribosylaminopyrimidine deaminase / 5-amino-6-(5-phosphoribosylamino)uracil reductase: Lreu_0878.
Step 3: 5-Amino-6-(5'-phosphoribosylamino)uracil => 5-Amino-6-(5'-phospho-D-ribitylamino)uracil. 5-Amino-6-(5'-phospho-D-ribitylamino)uracil + NADP+ <=> 5-Amino-6-(5'-phosphoribosylamino)uracil + NADPH + H+ (R03458, EC 1.1.1.193). Catalysed by diaminohydroxyphosphoribosylaminopyrimidine deaminase / 5-amino-6-(5-phosphoribosylamino)uracil reductase: Lreu_0878.
Step 4: 5-Amino-6-(5'-phospho-D-ribitylamino)uracil => 5-Amino-6-(1-D-ribitylamino)uracil. 5-Amino-6-(5'-phospho-D-ribitylamino)uracil + H2O <=> 5-Amino-6-(1-D-ribitylamino)uracil + Orthophosphate (R07280, EC 3.1.3.104). Catalysed by 5-amino-6-(5-phospho-D-ribitylamino)uracil phosphatase: Lreu_0900.
Step 5: New starting compound: D-Ribulose 5-phosphate => L-3,4-Dihydroxybutan-2-one 4-phosphate. D-Ribulose 5-phosphate <=> L-3,4-Dihydroxybutan-2-one 4-phosphate + Formate (R07281, EC 4.1.99.12). Catalysed by 3,4-dihydroxy 2-butanone 4-phosphate synthase / GTP cyclohydrolase II: Lreu_0880.
Step 6: 5-Amino-6-(1-D-ribitylamino)uracil + L-3,4-Dihydroxybutan-2-one 4-phosphate => 6,7-Dimethyl-8-(D-ribityl)lumazine. 5-Amino-6-(1-D-ribitylamino)uracil + L-3,4-Dihydroxybutan-2-one 4-phosphate <=> 6,7-Dimethyl-8-(D-ribityl)lumazine + 2 H2O + Orthophosphate (R04457, EC 2.5.1.78). Catalysed by 6,7-dimethyl-8-ribityllumazine synthase: Lreu_0881.
Step 7: 6,7-Dimethyl-8-(D-ribityl)lumazine => Riboflavin. 2 6,7-Dimethyl-8-(D-ribityl)lumazine <=> Riboflavin + 5-Amino-6-(1-D-ribitylamino)uracil (R00066, EC 2.5.1.9). Catalysed by riboflavin synthase: Lreu_0879.
Step 8: Riboflavin => FMN. ATP + Riboflavin <=> ADP + FMN (R00549, EC 2.7.1.26). Catalysed by riboflavin kinase / FMN adenylyltransferase: Lreu_0702.
Step 9: FMN => FAD. ATP + FMN <=> Diphosphate + FAD (R00161, EC 2.7.7.2). Catalysed by riboflavin kinase / FMN adenylyltransferase: Lreu_0702.

Reaction sequence 4
Step 1: UMP <=> UDP. ATP + UMP <=> ADP + UDP (R00158, EC 2.7.4.22). Catalysed by uridylate kinase: Lreu_0686.
Step 2: UDP <=> UTP. ATP + UDP <=> ADP + UTP (R00156, EC 2.7.4.6). Catalysed by nucleoside-diphosphate kinase: Lreu_0202.
Step 3: UTP => CTP. ATP + UTP + Ammonia <=> ADP + Orthophosphate + CTP (R00571, EC 6.3.4.2). Catalysed by CTP synthase: Lreu_0230. Alternatively: ATP + UTP + L-Glutamine + H2O <=> ADP + Orthophosphate + CTP + L-Glutamate (R00573, EC 6.3.4.2). Catalysed by CTP synthase: Lreu_0230.
Step 4: CTP <=> CDP. ATP + CDP <=> ADP + CTP (R00570, EC 2.7.4.6). Catalysed by nucleoside-diphosphate kinase: Lreu_0202.

Reaction sequence 5
Step 1: Pantothenate => D-4'-Phosphopantothenate. ATP + Pantothenate <=> ADP + D-4'-Phosphopantothenate (R03018, EC 2.7.1.33). Catalysed by type I pantothenate kinase: Lreu_1619.
Step 2: D-4'-Phosphopantothenate => (R)-4'-Phosphopantothenoyl-L-cysteine. CTP + D-4'-Phosphopantothenate + L-Cysteine <=> CMP + Diphosphate + (R)-4'-Phosphopantothenoyl-L-cysteine (R04231, EC 6.3.2.5). Catalysed by phosphopantothenoylcysteine decarboxylase / phosphopantothenate---cysteine ligase: Lreu_1174.
Step 3: (R)-4'-Phosphopantothenoyl-L-cysteine => Pantetheine 4'-phosphate. (R)-4'-Phosphopantothenoyl-L-cysteine <=> Pantetheine 4'-phosphate + CO2 (R03269, EC 4.1.1.36). Catalysed by phosphopantothenoylcysteine decarboxylase / phosphopantothenate---cysteine ligase: Lreu_1174.
Step 4: Pantetheine 4'-phosphate => Dephospho-CoA. ATP + Pantetheine 4'-phosphate <=> Diphosphate + Dephospho-CoA (R03035, EC 2.7.7.3). Catalysed by pantetheine-phosphate adenylyltransferase: Lreu_0641.
Step 5: Dephospho-CoA => CoA. ATP + Dephospho-CoA <=> ADP + CoA (R00130, EC 2.7.1.24). Catalysed by dephospho-CoA kinase: Lreu_1245.

Reaction sequence 6
Step 1: IMP => N6-(1,2-Dicarboxyethyl)-AMP. GTP + IMP + L-Aspartate <=> GDP + Orthophosphate + N6-(1,2-Dicarboxyethyl)-AMP (R01135, EC 6.3.4.4). Catalysed by adenylosuccinate synthase: Lreu_0069.
Step 2: N6-(1,2-Dicarboxyethyl)-AMP => AMP. N6-(1,2-Dicarboxyethyl)-AMP <=> Fumarate + AMP (R01083, EC 4.3.2.2). Catalysed by adenylosuccinate lyase: Lreu_0136.
Step 3: AMP => ADP. ATP + AMP <=> 2 ADP (R00127, EC 2.7.4.3). Catalysed by adenylate kinase: Lreu_1462.
Step 4: ADP => ATP. ATP + NDP <=> ADP + Nucleoside triphosphate (R00331, EC 2.7.4.6). Catalysed by nucleoside-diphosphate kinase: Lreu_0202.

Reaction sequence 7
Step 1: Tetrahydrofolate => 5,10-Methylenetetrahydrofolate. 5,10-Methylenetetrahydrofolate + Glycine + H2O <=> Tetrahydrofolate + L-Serine (R00945, EC 2.1.2.1). Catalysed by glycine hydroxymethyltransferase: Lreu_0455.
Step 2: 5,10-Methylenetetrahydrofolate <=> 5,10-Methenyltetrahydrofolate. 5,10-Methylenetetrahydrofolate + NADP+ <=> 5,10-Methenyltetrahydrofolate + NADPH (R01220, EC 1.5.1.5). Catalysed by methylenetetrahydrofolate dehydrogenase (NADP+) / methenyltetrahydrofolate cyclohydrolase: Lreu_1184.
Step 3: 5,10-Methenyltetrahydrofolate <=> 10-Formyltetrahydrofolate. 5,10-Methenyltetrahydrofolate + H2O <=> 10-Formyltetrahydrofolate + H+ (R01655, EC 3.5.4.9). Catalysed by methylenetetrahydrofolate dehydrogenase (NADP+) / methenyltetrahydrofolate cyclohydrolase: Lreu_1184.
Step 4: 10-Formyltetrahydrofolate => Tetrahydrofolate. Tetrahydrofolate + Formate + ATP <=> ADP + Orthophosphate + 10-Formyltetrahydrofolate (R00943, EC 6.3.4.3). Catalysed by formate--tetrahydrofolate ligase: Lreu_0131.

Reaction sequence 8 (genes listed for only part of it)
Step 1: Malonyl-[acyl-carrier protein] => Malonyl-[acp] methyl ester. Reaction R09543. No gene is listed for this step.
Step 2: Malonyl-[acp] methyl ester => 3-Ketoglutaryl-[acp] methyl ester. Malonyl-[acp] methyl ester + Malonyl-[acyl-carrier protein] <=> 3-Ketoglutaryl-[acp] methyl ester + CO2 + Acyl-carrier protein (R10115, EC 2.3.1.179). Catalysed by 3-oxoacyl-[acyl-carrier-protein] synthase II: Lreu_0987.
Step 3: 3-Ketoglutaryl-[acp] methyl ester => 3-Hydroxyglutaryl-[acp] methyl ester. 3-Ketoglutaryl-[acp] methyl ester + NADPH + H+ <=> 3-Hydroxyglutaryl-[acp] methyl ester + NADP+ (R10116, EC 1.1.1.100). Catalysed by 3-oxoacyl-[acyl-carrier protein] reductase: Lreu_0988.
Step 4: 3-Hydroxyglutaryl-[acp] methyl ester => Enoylglutaryl-[acp] methyl ester. 3-Hydroxyglutaryl-[acp] methyl ester <=> Enoylglutaryl-[acp] methyl ester + H2O (R10117, EC 4.2.1.59). Catalysed by 3-hydroxyacyl-[acyl-carrier-protein] dehydratase: Lreu_0985, Lreu_0993.
Step 5: Enoylglutaryl-[acp] methyl ester => Glutaryl-[acp] methyl ester. Enoylglutaryl-[acp] methyl ester + NADPH + H+ <=> Glutaryl-[acp] methyl ester + NADP+ (R10118, EC 1.3.1.10). Catalysed by enoyl-[acyl-carrier protein] reductase I: Lreu_0981.
Step 6: Glutaryl-[acp] methyl ester => 3-Ketopimeloyl-[acp] methyl ester. Glutaryl-[acp] methyl ester + Malonyl-[acyl-carrier protein] <=> 3-Ketopimeloyl-[acp] methyl ester + CO2 + Acyl-carrier protein (R10119, EC 2.3.1.179). Catalysed by 3-oxoacyl-[acyl-carrier-protein] synthase II: Lreu_0987.
Step 7: 3-Ketopimeloyl-[acp] methyl ester => 3-Hydroxypimeloyl-[acp] methyl ester. 3-Ketopimeloyl-[acp] methyl ester + NADPH + H+ <=> 3-Hydroxypimeloyl-[acp] methyl ester + NADP+ (R10120, EC 1.1.1.100). Catalysed by 3-oxoacyl-[acyl-carrier protein] reductase: Lreu_0988.
Step 8: 3-Hydroxypimeloyl-[acp] methyl ester => Enoylpimeloyl-[acp] methyl ester. 3-Hydroxypimeloyl-[acp] methyl ester <=> Enoylpimeloyl-[acp] methyl ester + H2O (R10121, EC 4.2.1.59). Catalysed by 3-hydroxyacyl-[acyl-carrier-protein] dehydratase: Lreu_0985, Lreu_0993.
Step 9: Enoylpimeloyl-[acp] methyl ester => Pimeloyl-[acyl-carrier protein] methyl ester. Enoylpimeloyl-[acp] methyl ester + NADPH + H+ <=> Pimeloyl-[acyl-carrier protein] methyl ester + NADP+ (R10122, EC 1.3.1.10). Catalysed by enoyl-[acyl-carrier protein] reductase I: Lreu_0981.
Step 10: Pimeloyl-[acyl-carrier protein] methyl ester => Pimeloyl-[acyl-carrier protein]. Reaction R09725. No gene is listed for this step.

Reaction sequence 9 (genes listed for only part of it)
Step 1: L-Glutamate => L-Glutamyl-tRNA(Glu). tRNA(Glu) + L-Glutamate + ATP <=> L-Glutamyl-tRNA(Glu) + Diphosphate + AMP (R05578, EC 6.1.1.24). Catalysed by nondiscriminating glutamyl-tRNA synthetase: Lreu_1201.
Step 2: L-Glutamyl-tRNA(Glu) => (S)-4-Amino-5-oxopentanoate. L-Glutamyl-tRNA(Glu) + NADPH + H+ <=> (S)-4-Amino-5-oxopentanoate + tRNA(Glu) + NADP+ (R04109, EC 1.2.1.70). Catalysed by glutamyl-tRNA reductase: Lreu_1703.
Step 3: (S)-4-Amino-5-oxopentanoate => 5-Aminolevulinate. 5-Aminolevulinate <=> (S)-4-Amino-5-oxopentanoate (R02272, EC 5.4.3.8). Catalysed by glutamate-1-semialdehyde 2,1-aminomutase: Lreu_1700.
Step 4: 5-Aminolevulinate => Porphobilinogen. 2 5-Aminolevulinate <=> Porphobilinogen + 2 H2O (R00036, EC 4.2.1.24). Catalysed by porphobilinogen synthase: Lreu_1701.
Step 5: Porphobilinogen => Hydroxymethylbilane. 4 Porphobilinogen + H2O <=> Hydroxymethylbilane + 4 Ammonia (R00084, EC 2.5.1.61). Catalysed by hydroxymethylbilane synthase: Lreu_1702.
Step 6: Hydroxymethylbilane => Uroporphyrinogen III. Hydroxymethylbilane <=> Uroporphyrinogen III + H2O (R03165, EC 4.2.1.75). Catalysed by uroporphyrinogen III methyltransferase / synthase: Lreu_1712.
Step 7: Uroporphyrinogen III => Coproporphyrinogen III. Reaction R03197. No gene is listed for this step.
Step 8: Coproporphyrinogen III => Protoporphyrinogen IX. Reaction R03220 or R06895. No gene is listed for this step.
Step 9: Protoporphyrinogen IX => Protoporphyrin. Reaction R03222 or R09489 or R12605. No gene is listed for this step.
Step 10: Protoporphyrin => Heme. Protoporphyrin + Fe2+ <=> Heme + 2 H+ (R00310, EC 4.98.1.1). Catalysed by protoporphyrin/coproporphyrin ferrochelatase: Lreu_1554.

Reaction sequence 10 (genes listed for only part of it)
Step 1: GTP => 2,5-Diamino-6-(5-phospho-D-ribosylamino)pyrimidin-4(3H)-one. Reaction R00425 (Lreu_0880), as in step 1 of reaction sequence 3.
Step 2: 2,5-Diamino-6-(5-phospho-D-ribosylamino)pyrimidin-4(3H)-one => Dihydroneopterin phosphate. Reaction R11072. No gene is listed for this step.
Step 3: Dihydroneopterin phosphate => 7,8-Dihydroneopterin. Reaction R04621. No gene is listed for this step.
Step 4: 7,8-Dihydroneopterin => 6-(Hydroxymethyl)-7,8-dihydropterin. 7,8-Dihydroneopterin <=> Glycolaldehyde + 6-(Hydroxymethyl)-7,8-dihydropterin (R03504, EC 4.1.2.25). Catalysed by 7,8-dihydroneopterin aldolase/epimerase/oxygenase: Lreu_1280.
Step 5: 6-(Hydroxymethyl)-7,8-dihydropterin => 6-Hydroxymethyl-7,8-dihydropterin diphosphate. ATP + 6-(Hydroxymethyl)-7,8-dihydropterin <=> AMP + 6-Hydroxymethyl-7,8-dihydropterin diphosphate (R03503, EC 2.7.6.3). Catalysed by 2-amino-4-hydroxy-6-hydroxymethyldihydropteridine diphosphokinase: Lreu_1279.
Step 6: From the product of step 4: 6-(Hydroxymethyl)-7,8-dihydropterin => Dihydropteroate. 6-(Hydroxymethyl)-7,8-dihydropterin + 4-Aminobenzoate <=> Dihydropteroate + H2O (R03066, EC 2.5.1.15). Catalysed by dihydropteroate synthase: Lreu_1275.
Step 7: From the product of step 5: 6-Hydroxymethyl-7,8-dihydropterin diphosphate => Dihydropteroate. 6-Hydroxymethyl-7,8-dihydropterin diphosphate + 4-Aminobenzoate <=> Diphosphate + Dihydropteroate (R03067, EC 2.5.1.15). Catalysed by dihydropteroate synthase: Lreu_1275.
Step 8: Dihydropteroate => Dihydrofolate. ATP + Dihydropteroate + L-Glutamate <=> ADP + Orthophosphate + Dihydrofolate (R02237, EC 6.3.2.12, 6.3.2.17). Catalysed by dihydrofolate synthase / folylpolyglutamate synthase: Lreu_0510, Lreu_1277.
Step 9: Dihydrofolate <=> Tetrahydrofolate. Tetrahydrofolate + NAD+ <=> Dihydrofolate + NADH + H+ (R00936, EC 1.5.1.3). Catalysed by dihydrofolate reductase: Lreu_0770. Alternatively: Tetrahydrofolate + NADP+ <=> Dihydrofolate + NADPH + H+ (R00939, EC 1.5.1.3). Catalysed by dihydrofolate reductase: Lreu_0770.

Reaction sequence 11 (genes listed for only part of it)
Step 1: Uroporphyrinogen III => Precorrin 2. Reaction R03194 (Lreu_1712), as in step 1 of reaction sequence 1.
Step 2: Precorrin 2 => Precorrin 3A. S-Adenosyl-L-methionine + Precorrin 2 <=> S-Adenosyl-L-homocysteine + Precorrin 3A + H+ (R03948, EC 2.1.1.130). Catalysed by precorrin-2/cobalt-factor-2 C20-methyltransferase: Lreu_1710.
Step 3: Precorrin 3A => Precorrin 3B. Reaction R05217. No gene is listed for this step.
Step 4: Precorrin 3B => Precorrin 4. S-Adenosyl-L-methionine + Precorrin 3B <=> S-Adenosyl-L-homocysteine + Precorrin 4 (R05180, EC 2.1.1.131). Catalysed by precorrin-3B C17-methyltransferase / cobalt-factor III methyltransferase: Lreu_1714.
Step 5: Precorrin 4 => Precorrin 5. S-Adenosyl-L-methionine + Precorrin 4 <=> S-Adenosyl-L-homocysteine + Precorrin 5 (R05181, EC 2.1.1.133). Catalysed by precorrin-4/cobalt-precorrin-4 C11-methyltransferase: Lreu_1716.
Step 6: Precorrin 5 => Precorrin 6X. Reaction R05219. No gene is listed for this step.
Step 7: Precorrin 6X => Precorrin 6Y. Precorrin 6Y + NADP+ <=> Precorrin 6X + NADPH + H+ (R05150, EC 1.3.1.54). Catalysed by precorrin-6A/cobalt-precorrin-6A reductase: Lreu_1713.
Step 8: Precorrin 6Y => Precorrin 8X. Reaction R05149. No gene is listed for this step.
Step 9: Precorrin 8X <=> Hydrogenobyrinate (R05177, EC 5.4.99.61). Catalysed by precorrin-8X/cobalt-precorrin-8 methylmutase: Lreu_1720.
Step 10: Hydrogenobyrinate => Hydrogenobyrinate a,c diamide. Hydrogenobyrinate + 2 L-Glutamine + 2 ATP + 2 H2O <=> Hydrogenobyrinate a,c diamide + 2 Orthophosphate + 2 L-Glutamate + 2 ADP (R05224, EC 6.3.5.9). Catalysed by cobyrinic acid a,c-diamide synthase: Lreu_1722.
Step 11: Hydrogenobyrinate a,c diamide => Cob(II)yrinate a,c diamide. Reaction R05227. No gene is listed for this step.

Reaction sequence 12
Step 1: L-Glutamine => Carbamoyl phosphate. 2 ATP + L-Glutamine + HCO3- + H2O <=> 2 ADP + Orthophosphate + L-Glutamate + Carbamoyl phosphate (R00575, EC 6.3.5.5). Catalysed by carbamoyl-phosphate synthase large subunit: Lreu_0085, Lreu_0931; carbamoyl-phosphate synthase small subunit: Lreu_0086, Lreu_0930.
Step 2: Carbamoyl phosphate => N-Carbamoyl-L-aspartate. Carbamoyl phosphate + L-Aspartate <=> Orthophosphate + N-Carbamoyl-L-aspartate (R01397, EC 2.1.3.2). Catalysed by aspartate carbamoyltransferase catalytic subunit: Lreu_0123.
Step 3: N-Carbamoyl-L-aspartate => (S)-Dihydroorotate. (S)-Dihydroorotate + H2O <=> N-Carbamoyl-L-aspartate (R01993, EC 3.5.2.3). Catalysed by dihydroorotase: Lreu_0124.
Step 4: (S)-Dihydroorotate => Orotate. (S)-Dihydroorotate + NAD+ <=> Orotate + H+ + NADH (R01869, EC 1.3.1.14). Catalysed by dihydroorotate dehydrogenase (NAD+) catalytic subunit: Lreu_0125.
Step 5: Orotate + 5-Phospho-alpha-D-ribose 1-diphosphate => Orotidine 5'-phosphate. Orotidine 5'-phosphate + Diphosphate <=> Orotate + 5-Phospho-alpha-D-ribose 1-diphosphate (R01870, EC 2.4.2.10). Catalysed by orotate phosphoribosyltransferase: Lreu_0127.
Step 6: Orotidine 5'-phosphate => UMP. Orotidine 5'-phosphate <=> UMP + CO2 (R00965, EC 4.1.1.23). Catalysed by orotidine-5'-phosphate decarboxylase: Lreu_0126.

Reaction sequence 13 (genes listed for only part of it)
Step 1: Chorismate <=> Isochorismate. Reaction R01717. No gene is listed for this step.
Step 2: Isochorismate => 2-Succinyl-5-enolpyruvyl-6-hydroxy-3-cyclohexene-1-carboxylate. Reaction R08165. No gene is listed for this step.
Step 3: 2-Succinyl-5-enolpyruvyl-6-hydroxy-3-cyclohexene-1-carboxylate => (1R,6R)-6-Hydroxy-2-succinylcyclohexa-2,4-diene-1-carboxylate. Reaction R08166. No gene is listed for this step.
Step 4: (1R,6R)-6-Hydroxy-2-succinylcyclohexa-2,4-diene-1-carboxylate => 2-Succinylbenzoate. Reaction R04031. No gene is listed for this step.
Step 5: 2-Succinylbenzoate => 2-Succinylbenzoyl-CoA. ATP + 2-Succinylbenzoate + CoA <=> AMP + Diphosphate + 2-Succinylbenzoyl-CoA (R04030, EC 6.2.1.26). Catalysed by o-succinylbenzoate---CoA ligase: Lreu_0888.
Step 6: 2-Succinylbenzoyl-CoA => 1,4-Dihydroxy-2-naphthoyl-CoA. 2-Succinylbenzoyl-CoA <=> 1,4-Dihydroxy-2-naphthoyl-CoA + H2O (R07263, EC 4.1.3.36). Catalysed by naphthoate synthase: Lreu_0887.
Step 7: 1,4-Dihydroxy-2-naphthoyl-CoA => 1,4-Dihydroxy-2-naphthoate. 1,4-Dihydroxy-2-naphthoyl-CoA + H2O <=> 1,4-Dihydroxy-2-naphthoate + CoA (R07262, EC 3.1.2.28). Catalysed by 1,4-dihydroxy-2-naphthoyl-CoA hydrolase: Lreu_0886.
Step 8: 1,4-Dihydroxy-2-naphthoate + all-trans-Polyprenyl diphosphate => Demethylmenaquinol. all-trans-Polyprenyl diphosphate + 1,4-Dihydroxy-2-naphthoate <=> Demethylmenaquinol + Diphosphate + CO2 (R10757, EC 2.5.1.74). Catalysed by 1,4-dihydroxy-2-naphthoate polyprenyltransferase: Lreu_1083.
Step 9: Demethylmenaquinol => Menaquinol. Demethylmenaquinol + S-Adenosyl-L-methionine <=> Menaquinol + S-Adenosyl-L-homocysteine (R09736, EC 2.1.1.163). Catalysed by demethylmenaquinone methyltransferase / 2-methoxy-6-polyprenyl-1,4-benzoquinol methylase: Lreu_1080, Lreu_1556.

Further reactions
- Adenylyl-[sulfur-carrier protein] => Thiocarboxy-[sulfur-carrier protein]. [Enzyme]-S-sulfanylcysteine + Adenylyl-[sulfur-carrier protein] + Reduced acceptor <=> AMP + Thiocarboxy-[sulfur-carrier protein] + [Enzyme]-cysteine + Acceptor (R07461, EC 2.8.1.4). Catalysed by tRNA uracil 4-sulfurtransferase: Lreu_0503.
- 4-Amino-2-methyl-5-(phosphooxymethyl)pyrimidine => 4-Amino-5-hydroxymethyl-2-methylpyrimidine diphosphate. ATP + 4-Amino-2-methyl-5-(phosphooxymethyl)pyrimidine <=> ADP + 4-Amino-5-hydroxymethyl-2-methylpyrimidine diphosphate (R04509, EC 2.7.4.7). Catalysed by hydroxymethylpyrimidine/phosphomethylpyrimidine kinase: Lreu_1014, Lreu_1271.
- 4-Amino-5-hydroxymethyl-2-methylpyrimidine diphosphate + 2-(2-Carboxy-4-methylthiazol-5-yl)ethyl phosphate => Thiamin monophosphate. 4-Amino-5-hydroxymethyl-2-methylpyrimidine diphosphate + 2-(2-Carboxy-4-methylthiazol-5-yl)ethyl phosphate <=> Thiamin monophosphate + Diphosphate + CO2 (R10712, EC 2.5.1.3). Catalysed by thiamine-phosphate pyrophosphorylase: Lreu_1015.
- 2-Methoxy-6-all-trans-polyprenyl-1,4-benzoquinol => 5-Methoxy-2-methyl-3-(all-trans-polyprenyl)benzene-1,4-diol. S-Adenosyl-L-methionine + 2-Methoxy-6-all-trans-polyprenyl-1,4-benzoquinol <=> S-Adenosyl-L-homocysteine + 5-Methoxy-2-methyl-3-(all-trans-polyprenyl)benzene-1,4-diol (R09737, EC 2.1.1.201). Catalysed by demethylmenaquinone methyltransferase / 2-methoxy-6-polyprenyl-1,4-benzoquinol methylase: Lreu_1080, Lreu_1556.
- Coproporphyrin III => Fe-coproporphyrin III. Fe-coproporphyrin III + 2 H+ <=> Coproporphyrin III + Fe2+ (R11329, EC 4.99.1.9). Catalysed by protoporphyrin/coproporphyrin ferrochelatase: Lreu_1554.
- 2,5-Diamino-6-(5-phospho-D-ribosylamino)pyrimidin-4(3H)-one => 2,5-Diamino-6-(5-phospho-D-ribitylamino)pyrimidin-4(3H)-one. 2,5-Diamino-6-(5-phospho-D-ribosylamino)pyrimidin-4(3H)-one + NADH + H+ <=> 2,5-Diamino-6-(5-phospho-D-ribitylamino)pyrimidin-4(3H)-one + NAD+ (R09375, EC 1.1.1.302). Catalysed by 2,5-diamino-6-(ribosylamino)-4(3H)-pyrimidinone 5'-phosphate reductase: Lreu_1915.
- 2,5-Diamino-6-(5-phospho-D-ribosylamino)pyrimidin-4(3H)-one => 2,5-Diamino-6-(5-phospho-D-ribitylamino)pyrimidin-4(3H)-one. 2,5-Diamino-6-(5-phospho-D-ribosylamino)pyrimidin-4(3H)-one + NADPH + H+ <=> 2,5-Diamino-6-(5-phospho-D-ribitylamino)pyrimidin-4(3H)-one + NADP+ (R09376, EC 1.1.1.302). Catalysed by 2,5-diamino-6-(ribosylamino)-4(3H)-pyrimidinone 5'-phosphate reductase: Lreu_1915.
- Nicotinate D-ribonucleotide => Deamino-NAD+. ATP + Nicotinate D-ribonucleotide <=> Diphosphate + Deamino-NAD+ (R03005, EC 2.7.7.18). Catalysed by nicotinate-nucleotide adenylyltransferase: Lreu_1235.
- Deamino-NAD+ => NAD+. ATP + Deamino-NAD+ + Ammonia <=> AMP + Diphosphate + NAD+ (R00189, EC 6.3.1.5). Catalysed by NAD+ synthase: Lreu_0285.
- D-Fructose 6-phosphate => D-Mannose 6-phosphate. D-Mannose 6-phosphate <=> D-Fructose 6-phosphate (R00772, EC 5.3.1.8). Catalysed by mannose-6-phosphate isomerase: Lreu_1575.
- D-Glucose 1-phosphate => UDP-glucose. UTP + D-Glucose 1-phosphate <=> Diphosphate + UDP-glucose (R00289, EC 2.7.7.9). Catalysed by UTP--glucose-1-phosphate uridylyltransferase: Lreu_0372.
- 2-Dehydropantoate => (R)-Pantoate. (R)-Pantoate + NADP+ <=> 2-Dehydropantoate + NADPH + H+ (R02472, EC 1.1.1.169). Catalysed by 2-dehydropantoate 2-reductase: Lreu_0349, Lreu_1867.
- Thiamine => Thiamin diphosphate. ATP + Thiamine <=> AMP + Thiamin diphosphate (R00619, EC 2.7.6.2). Catalysed by thiamine pyrophosphokinase: Lreu_1166.
- Dihydrolipoylprotein => Enzyme N6-(dihydrolipoyl)lysine. Dihydrolipoylprotein + Lipoyl-carrier protein E2 <=> Glycine cleavage system H + Enzyme N6-(dihydrolipoyl)lysine (R12432, EC 2.3.1.204). Catalysed by lipoyl-[GcvH]:protein N-lipoyltransferase: Lreu_0225.
- L-Glutamate => gamma-L-Glutamyl-L-cysteine. ATP + L-Glutamate + L-Cysteine <=> ADP + Orthophosphate + gamma-L-Glutamyl-L-cysteine (R00894, EC 6.3.2.2). Catalysed by glutamate---cysteine ligase: Lreu_0061, Lreu_1395.
- Phylloquinone => Phylloquinol. Phylloquinone + NADH + H+ <=> Phylloquinol + NAD+ (R03816, EC 1.6.5.2). Catalysed by NAD(P)H dehydrogenase (quinone): Lreu_0182.
- GTP => 7,8-Dihydroneopterin 3'-triphosphate. GTP + H2O <=> 7,8-Dihydroneopterin 3'-triphosphate + Formate (R00424, EC 3.5.4.16). Catalysed by GTP cyclohydrolase IA: Lreu_1278.
- 4-Methyl-5-(2-phosphooxyethyl)thiazole + 4-Amino-5-hydroxymethyl-2-methylpyrimidine diphosphate => Thiamin monophosphate. 4-Amino-5-hydroxymethyl-2-methylpyrimidine diphosphate + 4-Methyl-5-(2-phosphooxyethyl)thiazole <=> Diphosphate + Thiamin monophosphate (R03223, EC 2.5.1.3). Catalysed by thiamine-phosphate pyrophosphorylase: Lreu_1015.
- Menaquinone => Menaquinol. Menaquinone + H+ + NADH <=> Menaquinol + NAD+ (R02964, EC 1.6.5.2). Catalysed by NAD(P)H dehydrogenase (quinone): Lreu_0182.
- NAD+ => NADP+. ATP + NAD+ <=> ADP + NADP+ (R00104, EC 2.7.1.23). Catalysed by NAD+ kinase: Lreu_0573.
- Dihydrofolate <=> Folate. Dihydrofolate + NAD+ <=> Folate + NADH + H+ (R02235, EC 1.5.1.3). Catalysed by dihydrofolate reductase: Lreu_0770.
- Folate => Tetrahydrofolate. Tetrahydrofolate + 2 NAD+ <=> Folate + 2 NADH + 2 H+ (R00937, EC 1.5.1.3). Catalysed by dihydrofolate reductase: Lreu_0770.
- Tetrahydrofolate <=> THF-L-glutamate. ATP + Tetrahydrofolate + L-Glutamate <=> ADP + Orthophosphate + THF-L-glutamate (R00942, EC 6.3.2.17). Catalysed by dihydrofolate synthase / folylpolyglutamate synthase: Lreu_0510, Lreu_1277.
- Folate => Tetrahydrofolate. Tetrahydrofolate + 2 NADP+ <=> Folate + 2 NADPH + 2 H+ (R00940, EC 1.5.1.3). Catalysed by dihydrofolate reductase: Lreu_0770.
- Dihydrofolate <=> Folate. Dihydrofolate + NADP+ <=> Folate + NADPH + H+ (R02236, EC 1.5.1.3). Catalysed by dihydrofolate reductase: Lreu_0770.
- 4-Amino-5-hydroxymethyl-2-methylpyrimidine => 4-Amino-2-methyl-5-(phosphooxymethyl)pyrimidine. ATP + 4-Amino-5-hydroxymethyl-2-methylpyrimidine <=> ADP + 4-Amino-2-methyl-5-(phosphooxymethyl)pyrimidine (R03471, EC 2.7.1.49). Catalysed by hydroxymethylpyrimidine/phosphomethylpyrimidine kinase: Lreu_1014, Lreu_1271.
- 5-(2-Hydroxyethyl)-4-methylthiazole => 4-Methyl-5-(2-phosphooxyethyl)thiazole. ATP + 5-(2-Hydroxyethyl)-4-methylthiazole <=> ADP + 4-Methyl-5-(2-phosphooxyethyl)thiazole (R04448, EC 2.7.1.50). Catalysed by hydroxyethylthiazole kinase: Lreu_1013.
- Enzyme N6-(dihydrolipoyl)lysine <=> Enzyme N6-(lipoyl)lysine. Enzyme N6-(dihydrolipoyl)lysine + NAD+ <=> Enzyme N6-(lipoyl)lysine + NADH + H+ (R07618, EC 1.8.1.4). Catalysed by dihydrolipoyl dehydrogenase: Lreu_0634.
- L-Methionine => S-Adenosyl-L-methionine. Orthophosphate + Diphosphate + S-Adenosyl-L-methionine <=> ATP + L-Methionine + H2O (R00177, EC 2.5.1.6). Catalysed by S-adenosylmethionine synthetase: Lreu_1296.
- Nicotinate => Nicotinate D-ribonucleotide. Nicotinate D-ribonucleotide + Diphosphate + ADP + Orthophosphate <=> Nicotinate + 5-Phospho-alpha-D-ribose 1-diphosphate + ATP + H2O + H+ (R01724, EC 6.3.4.21). Catalysed by nicotinate phosphoribosyltransferase: Lreu_0155, Lreu_0284.
- Cob(I)alamin => Cobamide coenzyme. ATP + Cob(I)alamin <=> Triphosphate + Cobamide coenzyme (R01492, EC 2.5.1.17). Catalysed by cob(I)alamin adenosyltransferase: Lreu_1725, Lreu_1737.
- L-Cysteine => [Enzyme]-S-sulfanylcysteine. [Enzyme]-cysteine + L-Cysteine <=> [Enzyme]-S-sulfanylcysteine + L-Alanine (R07460, EC 2.8.1.7). Catalysed by cysteine desulfurase: Lreu_0502, Lreu_0603.
- Octanoic acid => [Lipoyl-carrier protein E2]-N6-octanoyl-L-lysine. ATP + Octanoic acid + Lipoyl-carrier protein E2 <=> [Lipoyl-carrier protein E2]-N6-octanoyl-L-lysine + AMP + Diphosphate (R12429, EC 6.3.1.20). Catalysed by lipoate---protein ligase: Lreu_1677.
- 7,8-Dihydrobiopterin => Tetrahydrobiopterin. Tetrahydrobiopterin + NADP+ <=> 7,8-Dihydrobiopterin + NADPH + H+ (R11765, EC 1.5.1.3). Catalysed by dihydrofolate reductase: Lreu_0770.
- THF-polyglutamate <=> THF-polyglutamate. ATP + THF-polyglutamate(n) + L-Glutamate <=> ADP + Orthophosphate + THF-polyglutamate(n+1) (R04241, EC 6.3.2.17). Catalysed by dihydrofolate synthase / folylpolyglutamate synthase: Lreu_0510, Lreu_1277.

This pathway is Biosynthesis of cofactors - Limosilactobacillus reuteri subsp. reuteri DSM 20016.
KEGG pathway lre01240
Class: Pathway map

Modules complete in this genome
- Riboflavin biosynthesis, plants and bacteria, GTP => riboflavin/FMN/FAD (M00125)
- Adenine ribonucleotide biosynthesis, IMP => ADP,ATP (M00049)
- Pyrimidine ribonucleotide biosynthesis, UMP => UDP/UTP,CDP/CTP (M00052)
- C1-unit interconversion, prokaryotes (M00140)
- Coenzyme A biosynthesis, pantothenate => CoA (M00120)
- Cobalamin biosynthesis, cobyrinate a,c-diamide => cobalamin (M00122)
- Cobalamin biosynthesis, anaerobic, uroporphyrinogen III => sirohydrochlorin => cobyrinate a,c-diamide (M00924)
